Fatty acid elongation in Streptococcus pyogenes A20
Subsystem of Path2Models BMID000000142500, a genome-scale metabolic model of Streptococcus pyogenes A20. It holds 2 reactions and 4 genes.
The model assigns no subsystems; reactions are grouped by the KEGG pathway of their KEGG reaction, so a group may be only a fragment of its pathway. Arrows are two-way because the pipeline did not curate directions.

reaction | equation | compartment | EC | gene rule | PMID
MNXR343_i: butanoyl-CoA:acetyl-CoA C-butanoyltransferase | CoA + 3-oxohexanoyl-CoA ⇌ acetyl-CoA(4-) + butanoyl-CoA | intracellular | 2.3.1.155, 2.3.1.16, 2.3.1.9 | A20_0168 or A20_0477 or A20_1387 | -
MNXR1988_i: Palmitoyl-CoA hydrolase | H2O + palmitoyl-CoA ⇌ H(+) + palmitate + CoA | intracellular | 3.1.2.2, 3.1.2.22 | A20_0478 | -

Genes: A20_0168, A20_0477, A20_1387, A20_0478